1795.26 (emmamglass/ProbioticsAndWomensHealth): Taurine and hypotaurine metabolism
Organism: Mycolicibacterium neoaurum
6 reactions and 8 genes.
The model file names no subsystems; reactions are grouped by the subsystem or pathway that their identifiers have in BiGG, VMH, KEGG or MetaCyc, so a group may be only a fragment of its pathway.
The model names genes by KEGG entries, such as rtg:NCTC13098_06494. These are probably homologs, not this organism's own genes.

1. Acetyl-Coa:Phosphate Acetyltransferase, EC 2.3.1.8
   Phosphate + Acetyl-CoA ⇌ Acetylphosphate + CoA  (cytosol)
   Genes: rtg:NCTC13098_06494 or mll:B1R94_11990 or myn:MyAD_04660

2. Acetate Kinase (Ec:2.7.2.1), EC 2.7.2.15
   ATP + Acetate ⇌ ADP + Acetylphosphate  (cytosol)
   Genes: myn:MyAD_04665

3. 3-Sulfino-L-alanine carboxy-lyase, EC 4.1.1.15, 4.1.1.29
   H+ + 3-Sulfinoalanine → Hypotaurine + CO2  (cytosol)
   Genes: myn:MyAD_07255

4. 3-Sulfo-L-Alanine Carboxy-Lyase (Taurine-Forming), EC 4.1.1.-, 4.1.1.15, 4.1.1.29
   H+ + L-Cysteate → CO2 + Taurine  (cytosol)
   Genes: myn:MyAD_07255

5. Taurine, 2-oxoglutarate:O2 oxidoreductase (sulfite-forming), EC 1.14.11.17
   O2 + 2-Oxoglutarate + Taurine → Aminoacetaldehyde + CO2 + Succinate + Sulfite  (cytosol)
   Genes: eoc:CE10_0333 or acc:BDGL_001190

6. Taurine:2-oxoglutarate aminotransferase, EC 2.6.1.55
   2-Oxoglutarate + Taurine ⇌ Sulfoacetaldehyde + L-Glutamate  (cytosol)
   Genes: myn:MyAD_00900